Reactions with no subsystem in Gardnerella vaginalis
Subsystem of 2702.524 (emmamglass/bacterialvaginosis_interactions), a genome-scale metabolic model of Gardnerella vaginalis. It holds 91 reactions and 50 genes.
Identifiers like gvh:HMPREF9231_0972 are KEGG genes, often of other species, which seem to stand in for this genome's matching genes.

1. Alpha-Amylase, Amy3, Putative / 1,4-Alpha-D-Glucan Glucanohydrolase, Putative (rxn31228_c), EC 3.2.1.1
   Starch ⇌ Dextrin  (cytosol)
   Genes: gvh:HMPREF9231_0972 or gvh:HMPREF9231_1307

2. N-Acetylmuramoyl-Ala amidohydrolase (rxn02875_c), EC 3.5.1.28
   N-Acetylmuramoyl-Ala + H2O ⇌ N-Acetyl-D-muramoate + L-Alanine  (cytosol)
   Genes: lagl:BEN83_03485 or aft:BBF96_05200 or cth:Cthe_0605 or aur:HMPREF9243_1865

3. aminopeptidase (ala-gln) (rxn30241_c)
   L-ala-L-gln + H2O ⇌ L-Alanine + L-Glutamine  (cytosol)

4. aminopeptidase (met-ala) (rxn30247_c)
   L-met-L-ala + H2O ⇌ L-Alanine + L-Methionine  (cytosol)

5. aminopeptidase (ala-leu) (rxn30240_c)
   L-ala-L-leu + H2O ⇌ L-Alanine + L-Leucine  (cytosol)

6. Protein biosynthesis (protein_rxn)
   0.05 L-Histidine + 0.5 L-Alanine + 0.25 L-Arginine + 0.5 L-Asparagine + 0.5 L-Aspartate + 0.05 L-Cysteine + 0.25 L-Glutamine + 0.5 L-Glutamate + 0.5 Glycine + 0.5 L-Isoleucine + 0.5 L-Leucine + 0.5 L-Lysine + 0.25 L-Methionine + 0.5 L-Phenylalanine + 0.25 L-Proline + 0.5 L-Serine + 0.5 L-Threonine + 0.05 L-Tryptophan + 0.25 L-Tyrosine + 0.5 L-Valine + H2O + 20 ATP → Protein biosynthesis + 20 ADP + 20 Phosphate  (cytosol)

7. Biomass Reaction (biomass_GmPos)
   0.4 Protein biosynthesis + 0.15 RNA transcription + 0.05 DNA replication + 0.05 Lipid + 0.2 Cell Wall polymer + 0.2 Cofactor Pool + 20 H2O + 20 ATP → Biomass + 20 ADP + 20 Phosphate  (cytosol)

8. aminopeptidase (ala-his) (rxn30239_c)
   L-ala-L-his + H2O ⇌ L-Alanine + L-Histidine  (cytosol)

9. para-aminobenzoate synthetase component II (rxn11258_c)
   L-Glutamine + Chorismate → Pyruvate + L-Glutamate + H+ + ABEE  (cytosol)

10. (S)-2-Acetolactate pyruvate-lyase (carboxylating) (rxn34626_c), EC 2.2.1.6
   2-Hydroxyethyl-ThPP + Pyruvate ⇌ (2S)-2-hydroxy-2-methyl-3-oxobutanoate + TPP  (cytosol)
   Genes: gvh:HMPREF9231_0674

11. (S)-2-Aceto-2-hydroxybutanoate pyruvate-lyase (carboxylating) (rxn31792_c), EC 2.2.1.6
   2-Oxobutyrate + 2-Hydroxyethyl-ThPP ⇌ 2-Aceto-2-hydroxybutanoate + TPP  (cytosol)
   Genes: gvh:HMPREF9231_0674

12. 2-Acetolactate pyruvate-lyase (carboxylating) (rxn33391_c), EC 2.2.1.6
   Pyruvate + 2-Hydroxyethyl-ThPP ⇌ TPP + ALCTT  (cytosol)
   Genes: gvh:HMPREF9231_0674

13. Cofactor Pool (cofactor_rxn)
   0.005 ABEE + 0.005 Mn2+ + 0.005 Na+ + 0.005 Ca2+ + 0.005 Fe2+ + 0.005 K+ + 0.005 BIOT + 0.005 PAN + 0.005 Pyridoxol + 0.005 Folate + 0.005 Nicotinamide + 0.005 Riboflavin + 0.005 Thiamin + 0.005 Co2+ + 0.005 Mg + 0.005 Cl- + 0.005 Acetyl-CoA + 0.0005 CoA + 0.0005 FAD + 0.005 NAD + 0.005 NADH + 0.005 NADP + 0.005 NADPH + 0.005 ATP + 0.005 ADP + 0.5 Phosphate + 0.005 PPi + 0.005 GTP + 0.005 GDP → Cofactor Pool  (cytosol)

14. Glucose 6-Phosphate Dehydrogenase (G6P-A) (rxn35355_c), EC 1.1.1.49
   6-O-phosphonato-alpha-D-glucopyranose + NADP ⇌ NADPH + H+ + 6-phospho-D-glucono-1-5-lactone  (cytosol)
   Genes: gvg:HMPREF0421_21326

15. ATP:adenylylsulfate 3'-phosphotransferase (rxn03372_c), EC 2.7.1.25
   Adenylylselenate + ATP ⇌ 3'-Phosphoadenylylselenate + ADP + H+  (cytosol)
   Genes: abq:ABAZ39_06030 or pmob:HG718_01310 or azt:TSH58p_03810 or rpe:RPE_1761 or gak:X907_0578

16. ATP:N-acetyl-D-glucosamine 1-phosphotransferase (rxn15882_c), EC 2.7.1.162
   N-Acetyl-beta-D-glucosamine + ATP ⇌ 2-acetamido-2-deoxy-1-O-phosphonato-alpha-D-glucopyranose + ADP + H+  (cytosol)
   Genes: mro:MROS_1678

17. R05617_c (rxn31476_c)
   14 Farnesylfarnesylgeraniol + 37 1-4-Dihydroxy-2-naphthoate ⇌ 47 2dmmq7 + 27 CO2 + 14 PPi + 135 H+  (cytosol)
   Genes: gvh:HMPREF9231_0993

18. Se-Adenosylselenohomocysteine hydrolase (rxn03378_c), EC 3.3.1.1
   Se-Adenosylselenohomocysteine + H2O ⇌ Selenohomocysteine + Adenosine  (cytosol)
   Genes: gvg:HMPREF0421_20382

19. Pled (rxn26310_c), EC 2.7.7.65
   2 GTP ⇌ cdiGMP + 2 PPi + 2 H+  (cytosol)
   Genes: pcay:FRD00_28285 or bsed:DN745_08300 or gba:J421_2715 or mbu:Mbur_1899 or cap:CLDAP_13880 or bmx:BMS_2753

20. Os03g0599800 protein (rxn21936_c), EC 5.4.99.30
   UDP-L-arabinofuranose ⇌ UDP-L-arabinose  (cytosol)
   Genes: lacy:A4V08_23345 or gvg:HMPREF0421_20414

21. dTDPglucose 4-epimerase (rxn32605_c), EC 5.1.3.2
   dTDPglucose ⇌ dTDP-galactose  (cytosol)
   Genes: gvg:HMPREF0421_21174 or con:TQ29_09885

22. O3-Acetyl-L-serine acetate-lyase (adding hydrogen sulfide) (rxn33241_c), EC 2.5.1.47, 2.5.1.49
   H2S2O3 + O-Acetyl-L-serine + trdrd ⇌ Acetate + Sulfite + H+ + L-Cysteine + trdox  (cytosol)
   Genes: gvh:HMPREF9231_0553 or pfla:Pflav_073950

23. Citrate Oxaloacetate-Lyase (Forming Acetate From The Pro-S Carboxymethyl Group Of Citrate) (rxn00265_c), EC 4.1.3.6
   Citrate ⇌ Acetate + Oxaloacetate  (cytosol)

24. Hydrogen Sulfide Nadp Oxidoreductase (rxn31408_c)
   3 H2O + NADP + H2S ⇌ NADPH + 5 H+ + Sulfite  (cytosol)

25. biotin synthase (ala-L producing) (rxn10089_c)
   Dethiobiotin + L-Cysteine → L-Alanine + 2 H+ + BIOT  (cytosol)

26. Glycodeoxycholate amidohydrolase (rxn03094_c), EC 3.5.1.24
   Glycodeoxycholate + H2O ⇌ Deoxycholate + Glycine  (cytosol)
   Genes: metg:HT051_02635

27. Taurodeoxycholate amidohydrolase (rxn03095_c), EC 3.5.1.24
   Taurodeoxycholate + H2O ⇌ Taurine + Deoxycholate  (cytosol)
   Genes: metg:HT051_02635

28. Cyanoglycoside glucohydrolase (rxn32425_c), EC 3.2.1.21
   Cyanoglycoside + H2O ⇌ Cyanohydrin + D-Glucose  (cytosol)
   Genes: now:GBF35_11770 or noa:BKM31_32915

29. B-Galactosidase (rxn29965_c), EC 3.2.1.108, 3.2.1.23
   D-Glucose + Galactose → LACT + H2O  (cytosol)
   Genes: alus:STSP2_02529 or nao:Y958_30200 or gvh:HMPREF9231_1385 or gvg:HMPREF0421_21247 or lrs:PX52LOC_03356

30. tRNA-guanine:queuine tRNA-ribosyltransferase (rxn06485_c), EC 2.4.2.29
   Base Q + tRNA guanine ⇌ tRNA queuine + Guanine  (cytosol)
   Genes: gvh:HMPREF9231_0066

31. Atp:L-Selenomethione S-Adenosyltransferase (rxn03264_c), EC 2.5.1.6
   Selenomethionine + H2O + ATP ⇌ Se-Adenosylselenomethionine + Phosphate + PPi + H+  (cytosol)
   Genes: geq:CG018_04705 or gvh:HMPREF9231_0802

32. Monocarboxylic acid amide amidohydrolase (rxn06522_c), EC 3.5.1.4
   Monocarboxylic acid amide + H2O ⇌ NH3 + Carboxylic acid  (cytosol)
   Genes: lagg:B0E33_10030 or vei:Veis_0353

33. biotin carboxylase (rxn34708_c), EC 6.3.4.14
   ATP + H2CO3 + Holo-[carboxylase] ⇌ Carboxybiotin-carboxyl-carrier protein + ADP + Phosphate + H+  (cytosol)
   Genes: gvh:HMPREF9231_0303

34. 2-dehydro-L-idonate:NADP+ 5-oxidoreductase (rxn15833_c), EC 1.1.1.274
   2-Dehydro-D-galactonate + NADP ⇌ 2,5-diketo-D-gluconate + NADPH + H+  (cytosol)
   Genes: gvg:HMPREF0421_20375

35. CTP:tRNA cytidylyltransferase (rxn16221_c), EC 2.7.7.72
   tRNA with a 3' cytidine + CTP ⇌ tRNA with a 3' CC + PPi + H+  (cytosol)
   Genes: chu:CHU_2535

36. ATP:tRNA adenylyltransferase (rxn16223_c), EC 2.7.7.72
   tRNA with a 3' CC + ATP ⇌ tRNA with a 3' CCA end + PPi + H+  (cytosol)
   Genes: chu:CHU_2535

37. Udp-Glucose:1,2-Diacyl-3-O-(Alpha-D-Glucopyranosyl)-Sn-Glycerol (1->2) Glucosyltransferase (rxn06869_c), EC 2.4.1.208
   1,2-Diacyl-3-O-(alpha-D-glucopyranosyl)-sn-glycerol + UDP-glucose ⇌ Glcalpha1->2Glcalpha1->3acyl2Gro + UDP  (cytosol)
   Genes: fma:FMG_0874

38. Udp Glucose Nad 6 Oxidoreductase (rxn31394_c)
   H2O + NAD + UDP-glucose → UDPglucuronate + NADH + 4 H+  (cytosol)
   Genes: sst:SSUST3_0748

39. Fructokinase (rxn33497_c), EC 2.7.1.1, 2.7.1.4
   ATP + D-Fructose ⇌ ADP + H+ + D-fructose-6-phosphate  (cytosol)
   Genes: gvh:HMPREF9231_0350

40. Teichoic acid biosynthesis (teichoicacid_rxn)
   N-Acetyl-beta-D-mannosaminyl-1,4-N-acetyl-D- glucosaminyldiphosphoundecaprenol + CDPglycerol → Teichoic acid + CMP  (cytosol)

41. Gram positive cell wall biosynthesis (GmPos_cellwall)
   1.5 generic peptidoglycan (mass) + 0.05 Teichoic acid → Cell Wall polymer  (cytosol)

42. Sodium Pump (rxn18910_c), EC 3.6.3.9, 7.2.2.l
   H2O [extracellular] + 2 K+ [extracellular] + 3 Na+ [extracellular] + ATP [cytosol] ⇌ ADP [cytosol] + Phosphate [cytosol] + H+ [cytosol] + 2 K+ [cytosol] + 3 Na+ [cytosol]

43. acyl carrier protein synthase, mitochondrial (rxn09532_c)
   H2O + CoA → Adenosine 3-5-bisphosphate + 2 H+ + Phosphopantetheine  (cytosol)

44. 3'(2'),5'-BISPHOSPHATE-NUCLEOTIDASE-RXN (rxn32810_c), EC 3.1.3.7
   Adenosine 3-5-bisphosphate + H2O → Phosphate + AMP  (cytosol)
   Genes: dal:Dalk_2742 or gvg:HMPREF0421_20492 or kst:KSMBR1_2007

45. DNA replication (dna_rxn)
   dATP + 0.5 dCTP + TTP + 0.5 dGTP + 4 ATP + H2O → DNA replication + 4 ADP + 4 Phosphate + PPi  (cytosol)

46. myristoyl-UDP-glucosyltransferase (monoglucosyl) (rxn10281_c)
   1,2-Diacyl-sn-glycerol ditetradecanoyl + UDP-glucose ⇌ Monoglucosyl-1,2 dimyristoylglycerol + UDP  (cytosol)

47. myristoyl-UDP-glucosyltransferase (diglucosyl) (rxn10272_c)
   UDP-glucose + Monoglucosyl-1,2 dimyristoylglycerol ⇌ Diglucosyl-1,2 dimyristoylglycerol + UDP  (cytosol)

48. Lipid composition (lipid_rxn)
   0.005 Phosphatidylglycerophosphate ditetradecanoyl + 0.005 Phosphatidylglycerol dioctadecanoyl + 0.005 Diglucosyl-1,2 dipalmitoylglycerol + 0.005 Phosphatidylglycerophosphate dihexadecanoyl + 0.005 Diglucosyl-1,2 dimyristoylglycerol + 0.005 Monoglucosyl-1,2 dipalmitoylglycerol + 0.005 Monoglucosyl-1,2 dimyristoylglycerol → Lipid  (cytosol)

49. protoporphyrinogen oxidase anaerobic (rxn13893_c)
   ProtoporphyrinogenIX ⇌ 6 H+ + Protoporphyrin  (cytosol)

50. Protoporphyrinogen oxidase (rxn28460_c), EC 1.3.3.4
   3 O2 + 6 H+ + ProtoporphyrinogenIX ⇌ 6 H2O + Protoporphyrin  (cytosol)

51. palmitoyl-UDP-glucosyltransferase (monoglucosyl) (rxn10280_c)
   1,2-Diacyl-sn-glycerol dihexadecanoyl + UDP-glucose ⇌ Monoglucosyl-1,2 dipalmitoylglycerol + UDP  (cytosol)

52. palmitoyl-UDP-glucosyltransferase (diglucosyl) (rxn10271_c)
   UDP-glucose + Monoglucosyl-1,2 dipalmitoylglycerol ⇌ UDP + Diglucosyl-1,2 dipalmitoylglycerol  (cytosol)

53. diacylglycerol kinase (n-C14:0) (rxn08295_c), EC 2.7.1.107
   ATP + 1,2-Diacyl-sn-glycerol ditetradecanoyl ⇌ 1,2-ditetradecanoyl-sn-glycerol 3-phosphate + ADP  (cytosol)

54. CDP-Diacylglycerol pyrophostatase (n-C14:0) (rxn08200_c), EC 3.6.1.26
   CDP-1,2-ditetradecanoylglycerol + H2O ⇌ CMP + H+ + 1,2-ditetradecanoyl-sn-glycerol 3-phosphate  (cytosol)

55. 1-tetradecanoyl-sn-glycerol 3-phosphate O-acyltransferase (n-C14:0) (rxn08084_c), EC 2.3.1.51
   1-tetradecanoyl-sn-glycerol 3-phosphate + H+ + Myristoyl-ACP ⇌ 1,2-ditetradecanoyl-sn-glycerol 3-phosphate + ACP  (cytosol)

56. glycerol-3-phosphate acyltransferase (C14:0) (rxn08547_c), EC 2.3.1.15
   Glycerol-3-phosphate + Myristoyl-ACP ⇌ 1-tetradecanoyl-sn-glycerol 3-phosphate + ACP  (cytosol)

57. acyl-[acyl-carrier-protein] synthetase  (n-C8:0) (rxn08022_c), EC 6.2.1.20, 6.2.1.47
   octanoate + ATP + ACP ⇌ PPi + AMP + H+ + Octanoyl-ACP  (cytosol)

58. Decaprenyl diphosphate synthase (rxn39069_c)
   7 Isopentenyldiphosphate + Farnesyldiphosphate ⇌ (E,E,E,E,E,E,E,Z,Z) Decaprenyl diphosphate + 7 PPi + 7 H+  (cytosol)

59. undecaprenyl-diphosphate synthase (rxn30323_c)
   (E,E,E,E,E,E,E,Z,Z) Decaprenyl diphosphate + Isopentenyldiphosphate ⇌ PPi + H+ + Bactoprenyl diphosphate  (cytosol)

60. Aldehyde Dehydrogenase [Nad(P)+] (rxn36497_c), EC 1.2.1.3, 1.2.1.5
   octanoate + NADH → alpha-Tolualdehyde + H2O + NAD + 6 H+  (cytosol)

61. 5',5'''-P-1,P-4-tetraphosphate phosphorylase (rxn12854_c)
   ADP + GTP + H+ ⇌ H2O + Phosphate + AppppA  (cytosol)

62. Hydrogen selenide:NADP+ oxidoreductase (rxn06418_c), EC 1.8.1.2
   3 H2O + 3 NADPH + Selenide ⇌ 3 NADP + 10 H+ + Selenite  (cytosol)

63. CDP-Diacylglycerol pyrophostatase (n-C16:0) (rxn08202_c), EC 3.6.1.26
   CDP-1,2-dihexadecanoylglycerol + H2O ⇌ 1,2-dihexadecanoyl-sn-glycerol 3-phosphate + CMP + H+  (cytosol)

64. diacylglycerol kinase (n-C16:0) (rxn34879_c), EC 2.7.1.107
   ATP + 1,2-Diacyl-sn-glycerol dihexadecanoyl ⇌ ADP + 1,2-dihexadecanoyl-sn-glycerol 3-phosphate  (cytosol)

65. Phospholipase A1 (phosphatidate, n-C16:0) (periplasm) (rxn09126_c), EC 3.1.1.32
   H2O + 1,2-dihexadecanoyl-sn-glycerol 3-phosphate ⇌ H+ + Palmitate + 2-hexadecanoyl-sn-glycerol 3-phosphate  (cytosol)

66. Lysophospholipase L2 (2-acylglycerophosphotidate, n-C16:0) (rxn08820_c), EC 3.1.1.5
   2-hexadecanoyl-sn-glycerol 3-phosphate + H2O ⇌ 2 H+ + Glycerol-3-phosphate + Palmitate  (cytosol)

67. Phosphatidylglycerol synthase (n-C16:0) (rxn09111_c), EC 2.7.8.5
   Glycerol-3-phosphate + CDP-1,2-dihexadecanoylglycerol ⇌ Phosphatidylglycerophosphate dihexadecanoyl + CMP  (cytosol)

68. Phosphatidylglycerol synthase (n-C14:0) (rxn09109_c), EC 2.7.8.5
   Glycerol-3-phosphate + CDP-1,2-ditetradecanoylglycerol ⇌ CMP + Phosphatidylglycerophosphate ditetradecanoyl  (cytosol)

69. CTP:D-fructose-6-phosphate 1-phosphotransferase (rxn15063_c), EC 2.7.1.11
   CTP + 6-O-phosphonato-beta-D-fructofuranose ⇌ 1,6-di-O-phosphonato-beta-D-fructofuranose + H+ + CDP  (cytosol)

70. UTP:D-fructose-6-phosphate 1-phosphotransferase (rxn15065_c), EC 2.7.1.11
   UTP + 6-O-phosphonato-beta-D-fructofuranose ⇌ UDP + H+ + 1,6-di-O-phosphonato-beta-D-fructofuranose  (cytosol)

71. (E)-Octaprenyl-Diphosphate:Isopentenyl-Diphosphate Octaprenyltranstransferase (rxn05028_c), EC 2.5.1.-, 2.5.1.84, 2.5.1.85
   Isopentenyldiphosphate + Farnesylfarnesylgeraniol → Solanesyl diphosphate + PPi + H+  (cytosol)

72. OPPSYN-RXN (rxn38904_c), EC 2.5.1.-
   Solanesyl diphosphate + Isopentenyldiphosphate → (2E,6E,10E,14E,18E,22E,26E,30E,34E)-3,7,11,15,19,23,27,31,35,39-decamethyltetraconta-2,6,10,14,18,22,26,30,34,38-decaen-1-yl diphosphate + PPi + H+  (cytosol)

73. undecaprenyl-diphosphate synthase (rxn30322_c)
   Isopentenyldiphosphate + (2E,6E,10E,14E,18E,22E,26E,30E,34E)-3,7,11,15,19,23,27,31,35,39-decamethyltetraconta-2,6,10,14,18,22,26,30,34,38-decaen-1-yl diphosphate → PPi + H+ + Bactoprenyl diphosphate  (cytosol)

74. Pyridoxal 5'-Phosphate Synthase (Glutamine Hydrolyzing) (rxn23024_c), EC 4.3.3.6
   NH3 + ribose-5-phosphate + Glyceraldehyde3-phosphate → Pyridoxal phosphate + 4 H2O + Phosphate + H+  (cytosol)

75. aminopeptidase (pro-gly) (rxn08133_c), EC 3.4.11.2
   L-Prolinylglycine + H2O → Glycine + 2 H+ + L-Proline  (cytosol)

76. fatty-acid--CoA ligase (n-C24:0), peroxisomal (rxn09446_c)
   ATP + CoA + tetracosanoate → Lignoceroyl-CoA + PPi + AMP + H+  (cytosol)

77. fatty acid oxidation (tetradecansoyl-CoA), peroxisomal (rxn09463_c)
   3 H2O + 3 NAD + 3 O2 + 3 CoA + Lignoceroyl-CoA ⇌ 3 NADH + 3 Acetyl-CoA + 3 H2O2 + 3 H+ + strcoa  (cytosol)

78. Fatty acid oxidation (double bond on odd num. carbon), peroxisomal (rxn09471_c)
   6 H2O + 6 NAD + 5 O2 + 6 CoA + Tetradecenoyl-CoA ⇌ 6 NADH + 7 Acetyl-CoA + 5 H2O2 + 7 H+  (cytosol)

79. RNA transcription (rna_rxn)
   0.5 CTP + 0.5 UTP + 2 ATP + 0.5 GTP + H2O → RNA transcription + 2 ADP + 2 Phosphate + PPi  (cytosol)

80. Nicotinate Nucleotide Pyrophosphate Phosphoribosyltransferase Carboxylating (rxn31437_c)
   H+ + 5 PRPP + 3 Quinolinate → 6 PPi + 13 CO + 3 Nicotinate ribonucleotide  (cytosol)

81. UDP-N-acetylmuramate:L-alanyl-gamma-D-glutamyl-meso-diaminopimelate-D-alanine ligase (rxn09360_c)
   ATP + UDP-MurNAc + L-alanine-D-glutamate-meso-2,6-diaminoheptanedioate-D-alanine ⇌ ADP + Phosphate + H+ + UDP-N-acetylmuramoyl-L-alanyl-D-gamma-glutamyl-meso-2,6-diaminopimelate-D-alanine  (cytosol)

82. UDP-N-acetylmuramoyl-L-alanyl-D-gamma-glutamyl-meso-2,6-diaminopimelate-D-alanine L,D-carboxypeptidase (rxn09359_c)
   UDP-N-acetylmuramoyl-L-alanyl-D-gamma-glutamyl-meso-2,6-diaminopimelate-D-alanine + H2O ⇌ D-Alanine + UDP-N-acetylmuramoyl-L-alanyl-D-gamma-glutamyl-meso-2-6-diaminopimelate  (cytosol)

83. Peptidoglycan synthesis (peptidoglycan_rxn)
   Undecaprenyl-diphospho-N-acetylmuramoyl-(N-acetylglucosamine)-L-alanyl-gamma-D-glutamyl-L-lysyl-D-alanyl-D-alanine + Undecaprenyl-diphospho-N-acetylmuramoyl--N-acetylglucosamine-L-ala-D-glu-meso-2-6-diaminopimeloyl-D-ala-D-ala + 4 ATP + H2O → generic peptidoglycan (mass) + Bactoprenyl diphosphate + 0.5 D-Alanine + 4 ADP + 4 Phosphate  (cytosol)

84. Phospholipase A1 (phosphatidylglycerol, n-C18:0) (periplasm) (rxn09142_c), EC 3.1.1.32
   H2O + Phosphatidylglycerol dioctadecanoyl ⇌ H+ + ocdca + 2-Acyl-sn-glycero-3-phosphoglycerol octadecanoyl  (cytosol)

85. Lysophospholipase L2 (2-acylglycerophosphoglycerol, n-C18:0) (rxn08850_c), EC 3.1.1.5
   2-Acyl-sn-glycero-3-phosphoglycerol octadecanoyl + H2O ⇌ H+ + ocdca + Glycerophosphoglycerol  (cytosol)

86. rxn11511 (rxn11511_c), EC 3.5.-.-
   H2O + Fructoselysine 6-phosphate ⇌ L-Lysine + D-glucose-6-phosphate  (cytosol)

87. rxn40643_c, EC 1.14.14.47
   4 O2 + 2 L-Arginine + 4 H+ + 3 Reduced-flavodoxins ⇌ 4 H2O + 2 Citrulline + 2 NO + 3 Oxidized-flavodoxins  (cytosol)

88. indolepyruvate ferredoxin oxidoreductase (phenylpyvurate) (rxn10562_c)
   2 ferredoxin (oxidized) 2[4Fe-4S] + CoA + Phenylpyruvate ⇌ 2 ferredoxin (reduced) 2[4Fe-4S] + CO2 + H+ + Phenylacetyl-CoA  (cytosol)

89. nitrogenase (rxn10580_c)
   32 H2O + 32 ATP + N2 + 8 ferredoxin (reduced) 2[4Fe-4S] ⇌ 32 ADP + 32 Phosphate + 2 NH3 + 22 H+ + H2 + 8 ferredoxin (oxidized) 2[4Fe-4S]  (cytosol)

90. rxn41598_c, EC 1.18.6.2
   40 H2O + 40 ATP + N2 + 12 Reduced-ferredoxins ⇌ 40 ADP + 40 Phosphate + 2 NH3 + 26 H+ + 3 H2 + 12 Oxidized-ferredoxins  (cytosol)

91. rxn41785_c, EC 1.17.1.11
   NAD + 2 Formate + 2 Oxidized-ferredoxins ⇌ NADH + 2 CO2 + H+ + 2 Reduced-ferredoxins  (cytosol)